GCF_016458805.1 (allons42/eBiota): Amino acids and related molecules
Organism: an organism or community that the file does not name
6 reactions and 1 gene.
The model file names no subsystems; reactions are grouped by the subsystem or pathway that their identifiers have in BiGG, VMH, KEGG or MetaCyc, so a group may be only a fragment of its pathway.

- D-Alanyl-D-alanine + H2O => 2 D-Alanine in the extracellular space. D alanyl aminopeptidase (EC 3.4.13.22), encoded by WP_175770007.1.
- Reduced thioredoxin + L methionine R oxide => H2O + L-Methionine + Oxidized thioredoxin in the cytosol. L methionine R oxide reductase  trdrd, no gene assigned.
- Reduced thioredoxin + L Methionine S oxide => H2O + L-Methionine + Oxidized thioredoxin in the cytosol. L methionine S oxide reductase  trdrd (EC 1.8.4.13, 1.8.4.14), no gene assigned.
- Coenzyme A + Nicotinamide adenine dinucleotide + S Methylmalonate semialdehyde => CO2 + Nicotinamide adenine dinucleotide - reduced + Propanoyl-CoA in the cytosol. Methylmalonate semialdehyde dehydrogenase  acylating, no gene assigned.
- H2O + S-Ribosyl-L-homocysteine => L-Homocysteine + D-Ribose in the cytosol. 5 deoxyribos 5 ylhomocysteinase (EC 4.4.1.21), no gene assigned.
- L-Cysteate => CO2 + Taurine in the cytosol. Sulfinoalanine decarboxylase (EC 4.1.1.15, 4.1.1.29), no gene assigned.